Transport, periplasmatic in Escherichia coli TW00353 (part 2 of 5)
Subsystem of AGORA2 Escherichia coli TW00353, a genome-scale metabolic model of Escherichia coli TW00353, version 2.01. It holds 1140 reactions.

213. Desmethylalfentanil (AM14) diffusion extracellular to periplasm
   Desmethylalfentanil (AM14) [extracellular space] <-> Desmethylalfentanil (AM14) [periplasm]

214. beta-glucuronidase reaction product export AM1c (cyclosporine), periplasmatic
   AM1c (cyclosporine) [cytosol] -> AM1c (cyclosporine) [periplasm]

215. AM1c (cyclosporine) diffusion extracellular to periplasm
   AM1c (cyclosporine) [extracellular space] <-> AM1c (cyclosporine) [periplasm]

216. AM1c-glucuronide (cyclosporine) diffusion extracellular to periplasm
   AM1c-glucuronide (cyclosporine) [extracellular space] <-> AM1c-glucuronide (cyclosporine) [periplasm]

217. Glucuronate transport in via proton symport AM1c-glucuronide (cyclosporine), periplasmatic
   AM1c-glucuronide (cyclosporine) [periplasm] + H+ [periplasm] -> AM1c-glucuronide (cyclosporine) [cytosol] + H+ [cytosol]

218. N-(4-Hydroxyphenyl)Propanamide Glucuronide (AM5 Glucuronide) diffusion extracellular to periplasm
   N-(4-Hydroxyphenyl)Propanamide Glucuronide (AM5 Glucuronide) [extracellular space] <-> N-(4-Hydroxyphenyl)Propanamide Glucuronide (AM5 Glucuronide) [periplasm]

219. Glucuronate transport in via proton symport N-(4-Hydroxyphenyl)Propanamide Glucuronide (AM5 Glucuronide), periplasmatic
   N-(4-Hydroxyphenyl)Propanamide Glucuronide (AM5 Glucuronide) [periplasm] + H+ [periplasm] -> N-(4-Hydroxyphenyl)Propanamide Glucuronide (AM5 Glucuronide) [cytosol] + H+ [cytosol]

220. beta-glucuronidase reaction product export N-(4-Hydroxyphenyl)Propanamide (AM5), periplasmatic
   N-(4-Hydroxyphenyl)Propanamide (AM5) [cytosol] -> N-(4-Hydroxyphenyl)Propanamide (AM5) [periplasm]

221. N-(4-Hydroxyphenyl)Propanamide (AM5) diffusion extracellular to periplasm
   N-(4-Hydroxyphenyl)Propanamide (AM5) [extracellular space] <-> N-(4-Hydroxyphenyl)Propanamide (AM5) [periplasm]

222. Desmethylnoralfentanil Glucuronide (AM6 Glucuronide) diffusion extracellular to periplasm
   Desmethylnoralfentanil Glucuronide (AM6 Glucuronide) [extracellular space] <-> Desmethylnoralfentanil Glucuronide (AM6 Glucuronide) [periplasm]

223. Glucuronate transport in via proton symport Desmethylnoralfentanil Glucuronide (AM6 Glucuronide), periplasmatic
   Desmethylnoralfentanil Glucuronide (AM6 Glucuronide) [periplasm] + H+ [periplasm] -> Desmethylnoralfentanil Glucuronide (AM6 Glucuronide) [cytosol] + H+ [cytosol]

224. beta-glucuronidase reaction product export Desmethylnoralfentanil (AM6), periplasmatic
   Desmethylnoralfentanil (AM6) [cytosol] -> Desmethylnoralfentanil (AM6) [periplasm]

225. Desmethylnoralfentanil (AM6) diffusion extracellular to periplasm
   Desmethylnoralfentanil (AM6) [extracellular space] <-> Desmethylnoralfentanil (AM6) [periplasm]

226. Carboxylamiodarone Glucuronide (M19) diffusion extracellular to periplasm
   Carboxylamiodarone Glucuronide (M19) [extracellular space] <-> Carboxylamiodarone Glucuronide (M19) [periplasm]

227. Glucuronate transport in via proton symport Carboxylamiodarone Glucuronide (M19), periplasmatic
   Carboxylamiodarone Glucuronide (M19) [periplasm] + H+ [periplasm] -> Carboxylamiodarone Glucuronide (M19) [cytosol] + H+ [cytosol]

228. beta-glucuronidase reaction product export Carboxylamiodarone (M12), periplasmatic
   Carboxylamiodarone (M12) [cytosol] -> Carboxylamiodarone (M12) [periplasm]

229. Carboxylamiodarone (M12) diffusion extracellular to periplasm
   Carboxylamiodarone (M12) [extracellular space] <-> Carboxylamiodarone (M12) [periplasm]

230. Amiodarone Glucuronide (M16) diffusion extracellular to periplasm
   Amiodarone Glucuronide (M16) [extracellular space] <-> Amiodarone Glucuronide (M16) [periplasm]

231. Glucuronate transport in via proton symport Amiodarone Glucuronide (M16), periplasmatic
   Amiodarone Glucuronide (M16) [periplasm] + H+ [periplasm] -> Amiodarone Glucuronide (M16) [cytosol] + H+ [cytosol]

232. beta-glucuronidase reaction product export Amiodarone, periplasmatic
   Amiodarone [cytosol] -> Amiodarone [periplasm]

233. Amiodarone diffusion extracellular to periplasm
   Amiodarone [extracellular space] <-> Amiodarone [periplasm]

234. Amantadine M6 Glucuronide diffusion extracellular to periplasm
   Amantadine M6 Glucuronide [extracellular space] <-> Amantadine M6 Glucuronide [periplasm]

235. Glucuronate transport in via proton symport Amantadine M6 Glucuronide, periplasmatic
   Amantadine M6 Glucuronide [periplasm] + H+ [periplasm] -> Amantadine M6 Glucuronide [cytosol] + H+ [cytosol]

236. beta-glucuronidase reaction product export Oxidation Product Of M3 M6, periplasmatic
   Oxidation Product Of M3 M6 [cytosol] -> Oxidation Product Of M3 M6 [periplasm]

237. Oxidation Product Of M3 M6 diffusion extracellular to periplasm
   Oxidation Product Of M3 M6 [extracellular space] <-> Oxidation Product Of M3 M6 [periplasm]

238. 4-Aminobenzoylglycine Glucuronide diffusion extracellular to periplasm
   4-Aminobenzoylglycine Glucuronide [extracellular space] <-> 4-Aminobenzoylglycine Glucuronide [periplasm]

239. Glucuronate transport in via proton symport 4-Aminobenzoylglycine Glucuronide, periplasmatic
   4-Aminobenzoylglycine Glucuronide [periplasm] + H+ [periplasm] -> 4-Aminobenzoylglycine Glucuronide [cytosol] + H+ [cytosol]

240. beta-glucuronidase reaction product export 4-Aminobenzoylglycine, periplasmatic
   4-Aminobenzoylglycine [cytosol] -> 4-Aminobenzoylglycine [periplasm]

241. 4-Aminobenzoylglycine diffusion extracellular to periplasm
   4-Aminobenzoylglycine [extracellular space] <-> 4-Aminobenzoylglycine [periplasm]

242. 7-Amino Nitrozepam diffusion extracellular to periplasm
   7-Amino Nitrozepam [extracellular space] <-> 7-Amino Nitrozepam [periplasm]

243. L-arabinose diffusion extracellular to periplasm
   L-arabinose [extracellular space] <-> L-arabinose [periplasm]

244. L-arabinose transport via ABC system, periplasmatic, EC 3.6.3.17
   L-arabinose [periplasm] + ATP [cytosol] + H2O [cytosol] -> ADP [cytosol] + L-arabinose [cytosol] + H+ [cytosol] + phosphate [cytosol]

245. Arbutin diffusion extracellular to periplasm
   Arbutin [extracellular space] <-> Arbutin [periplasm]

246. arbutin transport via PEP:Pyr PTS, periplasmatic
   Arbutin [periplasm] + Phosphoenolpyruvate [cytosol] -> Arbutin 6-phosphate [cytosol] + Pyruvate [cytosol]

247. L-arginine diffusion extracellular to periplasm
   L-arginine [extracellular space] <-> L-arginine [periplasm]

248. Y+Lat2 Utilized Transport, periplasmatic
   L-arginine [periplasm] + Ornithine [cytosol] <-> L-arginine [cytosol] + Ornithine [periplasm]

249. ornithine transport via ABC system, periplasmatic, EC 3.6.3.21
   ATP [cytosol] + H2O [cytosol] + Ornithine [periplasm] -> ADP [cytosol] + H+ [cytosol] + Ornithine [cytosol] + phosphate [cytosol]

250. putrescine/ornithine antiporter, periplasmatic
   Ornithine [cytosol] + Putrescine [periplasm] <-> Ornithine [periplasm] + Putrescine [cytosol]

251. Ornithine diffusion extracellular to periplasm
   Ornithine [extracellular space] <-> Ornithine [periplasm]

252. putrescine excretion (cytosol to extracellular), periplasmatic
   Putrescine [cytosol] -> Putrescine [periplasm]

253. Putrescine-ABC transport, periplasmatic, EC 3.6.3.31
   ATP [cytosol] + H2O [cytosol] + Putrescine [periplasm] -> ADP [cytosol] + H+ [cytosol] + phosphate [cytosol] + Putrescine [cytosol]

254. putrescine transport in via proton symport, periplasmatic
   H+ [periplasm] + Putrescine [periplasm] -> H+ [cytosol] + Putrescine [cytosol]

255. Putrescine diffusion extracellular to periplasm
   Putrescine [extracellular space] <-> Putrescine [periplasm]

256. L-asparagine diffusion extracellular to periplasm
   L-asparagine [extracellular space] <-> L-asparagine [periplasm]

257. L-asparagine reversible transport via proton symport, periplasmatic
   L-asparagine [periplasm] + H+ [periplasm] <-> L-asparagine [cytosol] + H+ [cytosol]

258. arsenite diffusion extracellular to periplasm
   arsenite [extracellular space] <-> arsenite [periplasm]

259. arsenite transport via diffusion, periplasmatic
   arsenite [periplasm] <-> arsenite [cytosol]

260. arsenate diffusion extracellular to periplasm
   arsenate [extracellular space] <-> arsenate [periplasm]

261. Arsenate transport via permease, periplasmatic
   arsenate [periplasm] <-> arsenate [cytosol]

262. L-aspartate diffusion extracellular to periplasm
   L-aspartate [extracellular space] <-> L-aspartate [periplasm]

263. L-aspartate transport via ABC system, periplasmatic, EC 3.6.3.21
   L-aspartate [periplasm] + ATP [cytosol] + H2O [cytosol] -> ADP [cytosol] + L-aspartate [cytosol] + H+ [cytosol] + phosphate [cytosol]

264. Aspartate transport via proton symport (2 H) irreversible, periplasmatic
   L-aspartate [periplasm] + 2 H+ [periplasm] -> L-aspartate [cytosol] + 2 H+ [cytosol]

265. L-asparate transport via proton symport (3 H), periplasmatic
   L-aspartate [periplasm] + 3 H+ [periplasm] -> L-aspartate [cytosol] + 3 H+ [cytosol]

266. beta-glucuronidase reaction product export atorvastatin-acid, periplasmatic
   atorvastatin-acid [cytosol] -> atorvastatin-acid [periplasm]

267. atorvastatin-acid diffusion extracellular to periplasm
   atorvastatin-acid [extracellular space] <-> atorvastatin-acid [periplasm]

268. atorvastatin-acyl-glucuronide / G2 diffusion extracellular to periplasm
   atorvastatin-acyl-glucuronide / G2 [extracellular space] <-> atorvastatin-acyl-glucuronide / G2 [periplasm]

269. Glucuronate transport in via proton symport atorvastatin-acyl-glucuronide / G2, periplasmatic
   atorvastatin-acyl-glucuronide / G2 [periplasm] + H+ [periplasm] -> atorvastatin-acyl-glucuronide / G2 [cytosol] + H+ [cytosol]

270. atorvastatin-ether-glucuronide -G1 diffusion extracellular to periplasm
   atorvastatin-ether-glucuronide -G1 [extracellular space] <-> atorvastatin-ether-glucuronide -G1 [periplasm]

271. Glucuronate transport in via proton symport atorvastatin-ether-glucuronide -G1, periplasmatic
   atorvastatin-ether-glucuronide -G1 [periplasm] + H+ [periplasm] -> atorvastatin-ether-glucuronide -G1 [cytosol] + H+ [cytosol]

272. atorvastatin-lactone-ether-glucuronide / G3 diffusion extracellular to periplasm
   atorvastatin-lactone-ether-glucuronide / G3 [extracellular space] <-> atorvastatin-lactone-ether-glucuronide / G3 [periplasm]

273. Glucuronate transport in via proton symport atorvastatin-lactone-ether-glucuronide / G3, periplasmatic
   atorvastatin-lactone-ether-glucuronide / G3 [periplasm] + H+ [periplasm] -> atorvastatin-lactone-ether-glucuronide / G3 [cytosol] + H+ [cytosol]

274. beta-glucuronidase reaction product export atorvastatin-lactone, periplasmatic
   atorvastatin-lactone [cytosol] -> atorvastatin-lactone [periplasm]

275. atorvastatin-lactone diffusion extracellular to periplasm
   atorvastatin-lactone [extracellular space] <-> atorvastatin-lactone [periplasm]

276. Bis-(P-Hydroxy-Phenyl)-Pyridyl-2-Methane Glucuronide diffusion extracellular to periplasm
   Bis-(P-Hydroxy-Phenyl)-Pyridyl-2-Methane Glucuronide [extracellular space] <-> Bis-(P-Hydroxy-Phenyl)-Pyridyl-2-Methane Glucuronide [periplasm]

277. Glucuronate transport in via proton symport Bis-(P-Hydroxy-Phenyl)-Pyridyl-2-Methane Glucuronide, periplasmatic
   Bis-(P-Hydroxy-Phenyl)-Pyridyl-2-Methane Glucuronide [periplasm] + H+ [periplasm] -> Bis-(P-Hydroxy-Phenyl)-Pyridyl-2-Methane Glucuronide [cytosol] + H+ [cytosol]

278. beta-glucuronidase reaction product export (Bis-(P-Hydroxyphenyl)-Pyridyl-2-Methane, periplasmatic
   (Bis-(P-Hydroxyphenyl)-Pyridyl-2-Methane [cytosol] -> (Bis-(P-Hydroxyphenyl)-Pyridyl-2-Methane [periplasm]

279. (Bis-(P-Hydroxyphenyl)-Pyridyl-2-Methane diffusion extracellular to periplasm
   (Bis-(P-Hydroxyphenyl)-Pyridyl-2-Methane [extracellular space] <-> (Bis-(P-Hydroxyphenyl)-Pyridyl-2-Methane [periplasm]

280. beta-glucuronidase reaction product export BILR 355, periplasmatic
   BILR 355 [cytosol] -> BILR 355 [periplasm]

281. BILR 355 diffusion extracellular to periplasm
   BILR 355 [extracellular space] <-> BILR 355 [periplasm]

282. BILR M10 diffusion extracellular to periplasm
   BILR M10 [extracellular space] <-> BILR M10 [periplasm]

283. Glucuronate transport in via proton symport BILR M10, periplasmatic
   BILR M10 [periplasm] + H+ [periplasm] -> BILR M10 [cytosol] + H+ [cytosol]

284. BILR M12 diffusion extracellular to periplasm
   BILR M12 [extracellular space] <-> BILR M12 [periplasm]

285. Glucuronate transport in via proton symport BILR M12, periplasmatic
   BILR M12 [periplasm] + H+ [periplasm] -> BILR M12 [cytosol] + H+ [cytosol]

286. beta-glucuronidase reaction product export BILR M14, periplasmatic
   BILR M14 [cytosol] -> BILR M14 [periplasm]

287. BILR M14 diffusion extracellular to periplasm
   BILR M14 [extracellular space] <-> BILR M14 [periplasm]

288. BILR M15 diffusion extracellular to periplasm
   BILR M15 [extracellular space] <-> BILR M15 [periplasm]

289. Glucuronate transport in via proton symport BILR M15, periplasmatic
   BILR M15 [periplasm] + H+ [periplasm] -> BILR M15 [cytosol] + H+ [cytosol]

290. BILR M16 diffusion extracellular to periplasm
   BILR M16 [extracellular space] <-> BILR M16 [periplasm]

291. Glucuronate transport in via proton symport BILR M16, periplasmatic
   BILR M16 [periplasm] + H+ [periplasm] -> BILR M16 [cytosol] + H+ [cytosol]

292. beta-glucuronidase reaction product export BILR M7, periplasmatic
   BILR M7 [cytosol] -> BILR M7 [periplasm]

293. BILR M7 diffusion extracellular to periplasm
   BILR M7 [extracellular space] <-> BILR M7 [periplasm]

294. Bosentan Glucuronide diffusion extracellular to periplasm
   Bosentan Glucuronide [extracellular space] <-> Bosentan Glucuronide [periplasm]

295. Glucuronate transport in via proton symport Bosentan Glucuronide, periplasmatic
   Bosentan Glucuronide [periplasm] + H+ [periplasm] -> Bosentan Glucuronide [cytosol] + H+ [cytosol]

296. beta-glucuronidase reaction product export Bosentan, periplasmatic
   Bosentan [cytosol] -> Bosentan [periplasm]

297. Bosentan diffusion extracellular to periplasm
   Bosentan [extracellular space] <-> Bosentan [periplasm]

298. Biotin diffusion extracellular to periplasm
   Biotin [extracellular space] <-> Biotin [periplasm]

299. Biotin uptake via permease (reversible), periplasmatic
   Biotin [periplasm] <-> Biotin [cytosol]

300. butanesulfonate diffusion extracellular to periplasm
   butanesulfonate [extracellular space] <-> butanesulfonate [periplasm]

301. butanesulfonate transport via ABC system, periplasmatic
   ATP [cytosol] + butanesulfonate [periplasm] + H2O [cytosol] -> ADP [cytosol] + butanesulfonate [cytosol] + H+ [cytosol] + phosphate [cytosol]

302. Benzamide transport via proton symport, periplasm
   Benzamide [periplasm] + H+ [periplasm] <-> Benzamide [cytosol] + H+ [cytosol]

303. Benzoic Acid Glucuronide diffusion extracellular to periplasm
   Benzoic Acid Glucuronide [extracellular space] <-> Benzoic Acid Glucuronide [periplasm]

304. Glucuronate transport in via proton symport Benzoic Acid Glucuronide, periplasmatic
   Benzoic Acid Glucuronide [periplasm] + H+ [periplasm] -> Benzoic Acid Glucuronide [cytosol] + H+ [cytosol]

305. beta-glucuronidase reaction product export Benzoate, periplasmatic
   benzoate [cytosol] -> benzoate [periplasm]

306. benzoate diffusion extracellular to periplasm
   benzoate [extracellular space] <-> benzoate [periplasm]

307. chenodeoxycholate diffusion extracellular to periplasm
   chenodeoxycholate [extracellular space] <-> chenodeoxycholate [periplasm]

308. Bile acid transport, chenodeoxycholate, periplasmatic
   chenodeoxycholate [periplasm] + H+ [periplasm] <-> chenodeoxycholate [cytosol] + H+ [cytosol]

309. calcium(2+) diffusion extracellular to periplasm, EC 3.6.3.8
   calcium(2+) [extracellular space] <-> calcium(2+) [periplasm]

310. Calcium transport via proton antiport, irreversible, periplasmatic
   calcium(2+) [periplasm] + H+ [cytosol] -> calcium(2+) [cytosol] + H+ [periplasm]

311. S-carboxy ibuprofen glucuronide diffusion extracellular to periplasm
   S-carboxy ibuprofen glucuronide [extracellular space] <-> S-carboxy ibuprofen glucuronide [periplasm]

312. Glucuronate transport in via proton symport (in),S-carboxy ibuprofen glucuronide, periplasmatic
   S-carboxy ibuprofen glucuronide [periplasm] + H+ [periplasm] -> S-carboxy ibuprofen glucuronide [cytosol] + H+ [cytosol]

313. beta-glucuronidase reaction product export,S-carboxy ibuprofen, periplasmatic
   S-carboxy ibuprofen [cytosol] -> S-carboxy ibuprofen [periplasm]

314. S-carboxy ibuprofen diffusion extracellular to periplasm
   S-carboxy ibuprofen [extracellular space] <-> S-carboxy ibuprofen [periplasm]

315. Cob(I)alamin diffusion extracellular to periplasm
   Cob(I)alamin [extracellular space] <-> Cob(I)alamin [periplasm]

316. Cob(1)alamin transport via ABC system, periplasmatic, EC 3.6.3.33
   ATP [cytosol] + Cob(I)alamin [periplasm] + H2O [cytosol] -> ADP [cytosol] + Cob(I)alamin [cytosol] + H+ [cytosol] + phosphate [cytosol]

317. Cobalamin secretion, periplasmatic
   Cob(I)alamin [cytosol] -> Cob(I)alamin [periplasm]

318. Cob(II)alamin diffusion extracellular to periplasm
   Cob(II)alamin [extracellular space] <-> Cob(II)alamin [periplasm]

319. Cob(II)alamin transport via ABC system, periplasmatic
   ATP [cytosol] + Cob(II)alamin [periplasm] + H2O [cytosol] -> ADP [cytosol] + Cob(II)alamin [cytosol] + H+ [cytosol] + phosphate [cytosol]

320. Carbamazepine Glucuronide diffusion extracellular to periplasm
   Carbamazepine Glucuronide [extracellular space] <-> Carbamazepine Glucuronide [periplasm]

321. Glucuronate transport in via proton symport Carbamazepine Glucuronide, periplasmatic
   Carbamazepine Glucuronide [periplasm] + H+ [periplasm] -> Carbamazepine Glucuronide [cytosol] + H+ [cytosol]

322. beta-glucuronidase reaction product export Carbamazepine, periplasmatic
   Carbamazepine [cytosol] -> Carbamazepine [periplasm]

323. Carbamazepine diffusion extracellular to periplasm
   Carbamazepine [extracellular space] <-> Carbamazepine [periplasm]

324. cadmium transport out via ABC system, periplasmatic
   ATP [cytosol] + Cadmium [cytosol] + H2O [cytosol] -> ADP [cytosol] + Cadmium [periplasm] + H+ [cytosol] + phosphate [cytosol]

325. Cadmium diffusion extracellular to periplasm
   Cadmium [extracellular space] <-> Cadmium [periplasm]

326. CD6168 Glucuronide diffusion extracellular to periplasm
   CD6168 Glucuronide [extracellular space] <-> CD6168 Glucuronide [periplasm]

327. Glucuronate transport in via proton symport CD6168 Glucuronide, periplasmatic
   CD6168 Glucuronide [periplasm] + H+ [periplasm] -> CD6168 Glucuronide [cytosol] + H+ [cytosol]

328. beta-glucuronidase reaction product export CD6168, periplasmatic
   CD6168 [cytosol] -> CD6168 [periplasm]

329. CD6168 diffusion extracellular to periplasm
   CD6168 [extracellular space] <-> CD6168 [periplasm]

330. L-cysteinylglycine diffusion extracellular to periplasm
   L-cysteinylglycine [extracellular space] <-> L-cysteinylglycine [periplasm]

331. L-cysteinylglycine transport via ABC system, periplasmatic
   ATP [cytosol] + L-cysteinylglycine [periplasm] + H2O [cytosol] -> ADP [cytosol] + L-cysteinylglycine [cytosol] + H+ [cytosol] + phosphate [cytosol]

332. Chloramphenicol 3-Glucuronide diffusion extracellular to periplasm
   Chloramphenicol 3-Glucuronide [extracellular space] <-> Chloramphenicol 3-Glucuronide [periplasm]

333. Glucuronate transport in via proton symport Chloramphenicol 3-Glucuronide, periplasmatic
   Chloramphenicol 3-Glucuronide [periplasm] + H+ [periplasm] -> Chloramphenicol 3-Glucuronide [cytosol] + H+ [cytosol]

334. beta-glucuronidase reaction product export Chloramphenicol, periplasmatic
   Chloramphenicol [cytosol] -> Chloramphenicol [periplasm]

335. Chloramphenicol diffusion extracellular to periplasm
   Chloramphenicol [extracellular space] <-> Chloramphenicol [periplasm]

336. Cholate diffusion extracellular to periplasm
   Cholate [extracellular space] <-> Cholate [periplasm]

337. Bile acid transport, cholate, periplasmatic
   Cholate [periplasm] + H+ [periplasm] <-> Cholate [cytosol] + H+ [cytosol]

338. Choline diffusion extracellular to periplasm
   Choline [extracellular space] <-> Choline [periplasm]

339. choline transport via proton symport, reversible, periplasmatic
   Choline [periplasm] + H+ [periplasm] <-> Choline [cytosol] + H+ [cytosol]

340. Citrate diffusion extracellular to periplasm
   Citrate [extracellular space] <-> Citrate [periplasm]

341. Citrate transport via succinate antiport, periplasmatic
   Citrate [periplasm] + Succinate [cytosol] <-> Citrate [cytosol] + Succinate [periplasm]

342. succinate transport via proton symport (2 H), periplasmatic
   2 H+ [periplasm] + Succinate [periplasm] -> 2 H+ [cytosol] + Succinate [cytosol]

343. Succinate transport via diffusion, periplasmatic
   Succinate [cytosol] <-> Succinate [periplasm]

344. Succintate transport via proton symport (3 H), periplasmatic
   3 H+ [periplasm] + Succinate [periplasm] -> 3 H+ [cytosol] + Succinate [cytosol]

345. Succinate diffusion extracellular to periplasm
   Succinate [extracellular space] <-> Succinate [periplasm]

346. iron (III) dicitrate transport via ABC system, periplasmatic
   ATP [cytosol] + 2 Citrate [periplasm] + Fe3+ [periplasm] + H2O [cytosol] -> ADP [cytosol] + 2 Citrate [cytosol] + Fe3+ [cytosol] + H+ [cytosol] + phosphate [cytosol]

347. Carboxycelecoxib Glucuronide diffusion extracellular to periplasm
   Carboxycelecoxib Glucuronide [extracellular space] <-> Carboxycelecoxib Glucuronide [periplasm]

348. Glucuronate transport in via proton symport Carboxycelecoxib Glucuronide, periplasmatic
   Carboxycelecoxib Glucuronide [periplasm] + H+ [periplasm] -> Carboxycelecoxib Glucuronide [cytosol] + H+ [cytosol]

349. beta-glucuronidase reaction product export Carboxycelecoxib, periplasmatic
   Carboxycelecoxib [cytosol] -> Carboxycelecoxib [periplasm]

350. Carboxycelecoxib diffusion extracellular to periplasm
   Carboxycelecoxib [extracellular space] <-> Carboxycelecoxib [periplasm]

351. Celecoxib Glucuronide diffusion extracellular to periplasm
   Celecoxib Glucuronide [extracellular space] <-> Celecoxib Glucuronide [periplasm]

352. Glucuronate transport in via proton symport Celecoxib Glucuronide, periplasmatic
   Celecoxib Glucuronide [periplasm] + H+ [periplasm] -> Celecoxib Glucuronide [cytosol] + H+ [cytosol]

353. beta-glucuronidase reaction product export Celecoxib, periplasmatic
   Celecoxib [cytosol] -> Celecoxib [periplasm]

354. Celecoxib diffusion extracellular to periplasm
   Celecoxib [extracellular space] <-> Celecoxib [periplasm]

355. beta-glucuronidase reaction product export Clopidogrel Carboxylic Acid, periplasmatic
   Clopidogrel Carboxylic Acid [cytosol] -> Clopidogrel Carboxylic Acid [periplasm]

356. Clopidogrel Carboxylic Acid diffusion extracellular to periplasm
   Clopidogrel Carboxylic Acid [extracellular space] <-> Clopidogrel Carboxylic Acid [periplasm]

357. Clopidogrel Acyl-Beta-D-Glucuronide diffusion extracellular to periplasm
   Clopidogrel Acyl-Beta-D-Glucuronide [extracellular space] <-> Clopidogrel Acyl-Beta-D-Glucuronide [periplasm]

358. Glucuronate transport in via proton symport Clopidogrel Acyl-Beta-D-Glucuronide, periplasmatic
   Clopidogrel Acyl-Beta-D-Glucuronide [periplasm] + H+ [periplasm] -> Clopidogrel Acyl-Beta-D-Glucuronide [cytosol] + H+ [cytosol]

359. Chloride diffusion extracellular to periplasm
   Chloride [extracellular space] <-> Chloride [periplasm]

360. Major Facilitator(MFS) TCDB:2.A.1.14.6, periplasmatic
   Chloride [periplasm] <-> Chloride [cytosol]

361. carbon dioxide diffusion extracellular to periplasm
   CO2 [extracellular space] <-> CO2 [periplasm]

362. CO2 Transporter via Diffusion, periplasmatic
   CO2 [periplasm] <-> CO2 [cytosol]

363. Co2+ diffusion extracellular to periplasm
   Co2+ [extracellular space] <-> Co2+ [periplasm]

364. cobalt transport in/out via permease (no H+), periplasmatic
   Co2+ [cytosol] <-> Co2+ [periplasm]

365. L-Carnitine diffusion extracellular to periplasm
   L-Carnitine [extracellular space] <-> L-Carnitine [periplasm]

366. Carnitine/butyrobetaine antiporter, periplasmatic
   L-Carnitine [periplasm] + gamma-butyrobetaine [cytosol] <-> L-Carnitine [cytosol] + gamma-butyrobetaine [periplasm]

367. gamma-butyrobetaine diffusion extracellular to periplasm
   gamma-butyrobetaine [extracellular space] <-> gamma-butyrobetaine [periplasm]

368. beta-glucuronidase reaction product export cerivastatin-M1, periplasmatic
   cerivastatin-M1 [cytosol] -> cerivastatin-M1 [periplasm]

369. cerivastatin-M1 diffusion extracellular to periplasm
   cerivastatin-M1 [extracellular space] <-> cerivastatin-M1 [periplasm]

370. beta-glucuronidase reaction product export cerivastatin-M23, periplasmatic
   cerivastatin-M23 [cytosol] -> cerivastatin-M23 [periplasm]

371. cerivastatin-M23 diffusion extracellular to periplasm
   cerivastatin-M23 [extracellular space] <-> cerivastatin-M23 [periplasm]

372. cytosine diffusion extracellular to periplasm
   cytosine [extracellular space] <-> cytosine [periplasm]

373. cytosine transport in via proton symport, periplasmatic
   cytosine [periplasm] + H+ [periplasm] -> cytosine [cytosol] + H+ [cytosol]

374. crotonobetaine diffusion extracellular to periplasm
   crotonobetaine [extracellular space] <-> crotonobetaine [periplasm]

375. Crotonobetaine transport, periplasmatic
   crotonobetaine [cytosol] -> crotonobetaine [periplasm]

376. Cu2+ diffusion extracellular to periplasm
   Cu2+ [extracellular space] <-> Cu2+ [periplasm]

377. Copper transport via ABC system, periplasmatic
   ATP [cytosol] + Cu2+ [periplasm] + H2O [cytosol] -> ADP [cytosol] + Cu2+ [cytosol] + H+ [cytosol] + phosphate [cytosol]

378. Copper export via ATPase, periplasmatic
   ATP [cytosol] + Cu2+ [cytosol] + H2O [cytosol] -> ADP [cytosol] + Cu2+ [periplasm] + H+ [cytosol] + phosphate [cytosol]

379. cerivastatin-M1-glucuronide diffusion extracellular to periplasm
   cerivastatin-M1-glucuronide [extracellular space] <-> cerivastatin-M1-glucuronide [periplasm]

380. Glucuronate transport in via proton symport cerivastatin-M1-glucuronide, periplasmatic
   cerivastatin-M1-glucuronide [periplasm] + H+ [periplasm] -> cerivastatin-M1-glucuronide [cytosol] + H+ [cytosol]

381. cerivastatin-M23-glucuronide diffusion extracellular to periplasm
   cerivastatin-M23-glucuronide [extracellular space] <-> cerivastatin-M23-glucuronide [periplasm]

382. Glucuronate transport in via proton symport cerivastatin-M23-glucuronide, periplasmatic
   cerivastatin-M23-glucuronide [periplasm] + H+ [periplasm] -> cerivastatin-M23-glucuronide [cytosol] + H+ [cytosol]

383. Cyanate diffusion extracellular to periplasm
   Cyanate [extracellular space] <-> Cyanate [periplasm]

384. Cyanate transport via proton symport, periplasmatic
   Cyanate [periplasm] + H+ [periplasm] -> Cyanate [cytosol] + H+ [cytosol]

385. Cytidine diffusion extracellular to periplasm
   Cytidine [extracellular space] <-> Cytidine [periplasm]

386. cytidine transport in via proton symport, periplasmatic
   Cytidine [periplasm] + H+ [periplasm] -> Cytidine [cytosol] + H+ [cytosol]

387. Cytidine Transport in via Sodium Symport, periplasmatic
   Cytidine [periplasm] + Sodium [periplasm] -> Cytidine [cytosol] + Sodium [cytosol]

388. Clonazepam diffusion extracellular to periplasm
   Clonazepam [extracellular space] <-> Clonazepam [periplasm]

389. Deaminated Amiodarone Glucuronide (M14) diffusion extracellular to periplasm
   Deaminated Amiodarone Glucuronide (M14) [extracellular space] <-> Deaminated Amiodarone Glucuronide (M14) [periplasm]

390. Glucuronate transport in via proton symport Deaminated Amiodarone Glucuronide (M14), periplasmatic
   Deaminated Amiodarone Glucuronide (M14) [periplasm] + H+ [periplasm] -> Deaminated Amiodarone Glucuronide (M14) [cytosol] + H+ [cytosol]

391. beta-glucuronidase reaction product export Deaminated Amiodarone (M5), periplasmatic
   Deaminated Amiodarone (M5) [cytosol] -> Deaminated Amiodarone (M5) [periplasm]

392. Deaminated Amiodarone (M5) diffusion extracellular to periplasm
   Deaminated Amiodarone (M5) [extracellular space] <-> Deaminated Amiodarone (M5) [periplasm]

393. 2-deoxyadenosine diffusion extracellular to periplasm
   2-deoxyadenosine [extracellular space] <-> 2-deoxyadenosine [periplasm]

394. deoxyadenosine transport in via proton symport reversible, periplasmatic
   2-deoxyadenosine [periplasm] + H+ [periplasm] <-> 2-deoxyadenosine [cytosol] + H+ [cytosol]

395. Diclofenac Acyl Glucuronide diffusion extracellular to periplasm
   Diclofenac Acyl Glucuronide [extracellular space] <-> Diclofenac Acyl Glucuronide [periplasm]

396. Glucuronate transport in via proton symport Diclofenac Acyl Glucuronide, periplasmatic
   Diclofenac Acyl Glucuronide [periplasm] + H+ [periplasm] -> Diclofenac Acyl Glucuronide [cytosol] + H+ [cytosol]

397. beta-glucuronidase reaction product export Diclofenac, periplasmatic
   Diclofenac [cytosol] -> Diclofenac [periplasm]

398. Diclofenac diffusion extracellular to periplasm
   Diclofenac [extracellular space] <-> Diclofenac [periplasm]

399. Deoxycytidine diffusion extracellular to periplasm
   Deoxycytidine [extracellular space] <-> Deoxycytidine [periplasm]

400. deoxycytidine transport in via proton symport reversible, periplasmatic
   Deoxycytidine [periplasm] + H+ [periplasm] <-> Deoxycytidine [cytosol] + H+ [cytosol]

401. Di-N-Desethylamiodarone Glucuronide Conjugate (DDEA_Glc)  diffusion extracellular to periplasm
   Di-N-Desethylamiodarone Glucuronide Conjugate (DDEA_Glc) [extracellular space] <-> Di-N-Desethylamiodarone Glucuronide Conjugate (DDEA_Glc) [periplasm]

402. Glucuronate transport in via proton symport Di-N-Desethylamiodarone Glucuronide Conjugate (DDEA_Glc), periplasmatic
   Di-N-Desethylamiodarone Glucuronide Conjugate (DDEA_Glc) [periplasm] + H+ [periplasm] -> Di-N-Desethylamiodarone Glucuronide Conjugate (DDEA_Glc) [cytosol] + H+ [cytosol]

403. beta-glucuronidase reaction product export Di-N-Desethylamiodarone (DDEA), periplasmatic
   Di-N-Desethylamiodarone (DDEA) [cytosol] -> Di-N-Desethylamiodarone (DDEA) [periplasm]

404. Di-N-Desethylamiodarone (DDEA)  diffusion extracellular to periplasm
   Di-N-Desethylamiodarone (DDEA) [extracellular space] <-> Di-N-Desethylamiodarone (DDEA) [periplasm]

405. Desmethylastemozole Glucuronide diffusion extracellular to periplasm
   Desmethylastemozole Glucuronide [extracellular space] <-> Desmethylastemozole Glucuronide [periplasm]

406. Glucuronate transport in via proton symport Desmethylastemozole Glucuronide, periplasmatic
   Desmethylastemozole Glucuronide [periplasm] + H+ [periplasm] -> Desmethylastemozole Glucuronide [cytosol] + H+ [cytosol]

407. beta-glucuronidase reaction product export Desmethylastemizole, periplasmatic
   Desmethylastemizole [cytosol] -> Desmethylastemizole [periplasm]

408. Desmethylastemizole diffusion extracellular to periplasm
   Desmethylastemizole [extracellular space] <-> Desmethylastemizole [periplasm]

409. Gemcitabine diffusion extracellular to periplasm
   Gemcitabine [extracellular space] <-> Gemcitabine [periplasm]

410. Cytidine Deaminase (Gemcitabine), periplasmatic
   Gemcitabine + H2O + H+ -> 2,2-Difluorodeoxyuridine + Ammonium  (periplasm)

411. 2,2-Difluorodeoxyuridine diffusion extracellular to periplasm
   2,2-Difluorodeoxyuridine [extracellular space] <-> 2,2-Difluorodeoxyuridine [periplasm]

412. Deoxyguanosine diffusion extracellular to periplasm
   Deoxyguanosine [extracellular space] <-> Deoxyguanosine [periplasm]

413. deoxyguanosine transport in via proton symport, periplasmatic
   Deoxyguanosine [periplasm] + H+ [periplasm] -> Deoxyguanosine [cytosol] + H+ [cytosol]

414. 2,3-dihydroxicinnamic acid diffusion extracellular to periplasm
   2,3-dihydroxicinnamic acid [extracellular space] <-> 2,3-dihydroxicinnamic acid [periplasm]

415. 2,3-dihydroxicinnamic acid transport in via proton symport reversible, periplasmatic
   2,3-dihydroxicinnamic acid [periplasm] + H+ [periplasm] <-> 2,3-dihydroxicinnamic acid [cytosol] + H+ [cytosol]

416. 3-(2,3-Dihydroxyphenyl)propanoate diffusion extracellular to periplasm
   3-(2,3-Dihydroxyphenyl)propanoate [extracellular space] <-> 3-(2,3-Dihydroxyphenyl)propanoate [periplasm]

417. 3-(2,3-Dihydroxyphenyl)propanoate transport in via proton symport reversible, periplasmatic
   3-(2,3-Dihydroxyphenyl)propanoate [periplasm] + H+ [periplasm] <-> 3-(2,3-Dihydroxyphenyl)propanoate [cytosol] + H+ [cytosol]

418. Digoxin 16-Glucuronide diffusion extracellular to periplasm
   Digoxin 16-Glucuronide [extracellular space] <-> Digoxin 16-Glucuronide [periplasm]

419. Glucuronate transport in via proton symport Digoxin 16-Glucuronide, periplasmatic
   Digoxin 16-Glucuronide [periplasm] + H+ [periplasm] -> Digoxin 16-Glucuronide [cytosol] + H+ [cytosol]

420. beta-glucuronidase reaction product export Digoxin, periplasmatic
   Digoxin [cytosol] -> Digoxin [periplasm]

421. Digoxin diffusion extracellular to periplasm
   Digoxin [extracellular space] <-> Digoxin [periplasm]

422. Deoxyinosine diffusion extracellular to periplasm
   Deoxyinosine [extracellular space] <-> Deoxyinosine [periplasm]

423. deoxyinosine transport in via proton symport, periplasmatic
   Deoxyinosine [periplasm] + H+ [periplasm] -> Deoxyinosine [cytosol] + H+ [cytosol]

424. Deleobuvir Glucuronide diffusion extracellular to periplasm
   Deleobuvir Glucuronide [extracellular space] <-> Deleobuvir Glucuronide [periplasm]

425. Glucuronate transport in via proton symport Deleobuvir Glucuronide, periplasmatic
   Deleobuvir Glucuronide [periplasm] + H+ [periplasm] -> Deleobuvir Glucuronide [cytosol] + H+ [cytosol]

426. beta-glucuronidase reaction product export Deleobuvir, periplasmatic
   Deleobuvir [cytosol] -> Deleobuvir [periplasm]

427. Deleobuvir diffusion extracellular to periplasm
   Deleobuvir [extracellular space] <-> Deleobuvir [periplasm]

428. Dimethylamine diffusion extracellular to periplasm
   Dimethylamine [extracellular space] <-> Dimethylamine [periplasm]

429. Dimethylamine transport via proton symport, reversible, periplasmatic
   Dimethylamine [periplasm] + H+ [periplasm] <-> Dimethylamine [cytosol] + H+ [cytosol]

430. Dimethyl sulfoxide diffusion extracellular to periplasm
   Dimethyl sulfoxide [extracellular space] <-> Dimethyl sulfoxide [periplasm]

431. Dimethyl sulfide diffusion extracellular to periplasm
   Dimethyl sulfide [extracellular space] <-> Dimethyl sulfide [periplasm]

432. beta-glucuronidase reaction product export 5-O-Desmethyl Donepezil, periplasmatic
   5-O-Desmethyl Donepezil [cytosol] -> 5-O-Desmethyl Donepezil [periplasm]

433. 5-O-Desmethyl Donepezil diffusion extracellular to periplasm
   5-O-Desmethyl Donepezil [extracellular space] <-> 5-O-Desmethyl Donepezil [periplasm]

434. beta-glucuronidase reaction product export 6-O-Desmethyldonepezil, periplasmatic
   6-O-Desmethyldonepezil [cytosol] -> 6-O-Desmethyldonepezil [periplasm]

435. 6-O-Desmethyldonepezil diffusion extracellular to periplasm
   6-O-Desmethyldonepezil [extracellular space] <-> 6-O-Desmethyldonepezil [periplasm]

436. Donepezil Metabolite M11 diffusion extracellular to periplasm
   Donepezil Metabolite M11 [extracellular space] <-> Donepezil Metabolite M11 [periplasm]

437. Glucuronate transport in via proton symport Donepezil Metabolite M11, periplasmatic
   Donepezil Metabolite M11 [periplasm] + H+ [periplasm] -> Donepezil Metabolite M11 [cytosol] + H+ [cytosol]

438. Donepezil Metabolite M12 diffusion extracellular to periplasm
   Donepezil Metabolite M12 [extracellular space] <-> Donepezil Metabolite M12 [periplasm]

439. Glucuronate transport in via proton symport Donepezil Metabolite M12, periplasmatic
   Donepezil Metabolite M12 [periplasm] + H+ [periplasm] -> Donepezil Metabolite M12 [cytosol] + H+ [cytosol]

440. Donepezil Metabolite M13 diffusion extracellular to periplasm
   Donepezil Metabolite M13 [extracellular space] <-> Donepezil Metabolite M13 [periplasm]

441. Glucuronate transport in via proton symport Donepezil Metabolite M13, periplasmatic
   Donepezil Metabolite M13 [periplasm] + H+ [periplasm] -> Donepezil Metabolite M13 [cytosol] + H+ [cytosol]

442. Donepezil Metabolite M14 diffusion extracellular to periplasm
   Donepezil Metabolite M14 [extracellular space] <-> Donepezil Metabolite M14 [periplasm]

443. Glucuronate transport in via proton symport Donepezil Metabolite M14, periplasmatic
   Donepezil Metabolite M14 [periplasm] + H+ [periplasm] -> Donepezil Metabolite M14 [cytosol] + H+ [cytosol]

444. beta-glucuronidase reaction product export Donepezil Metabolite M9, periplasmatic
   Donepezil Metabolite M9 [cytosol] -> Donepezil Metabolite M9 [periplasm]

445. Donepezil Metabolite M9 diffusion extracellular to periplasm
   Donepezil Metabolite M9 [extracellular space] <-> Donepezil Metabolite M9 [periplasm]

446. Etravarine Dihydroxylated Glucuronide diffusion extracellular to periplasm
   Etravarine Dihydroxylated Glucuronide [extracellular space] <-> Etravarine Dihydroxylated Glucuronide [periplasm]

447. Glucuronate transport in via proton symport Etravarine Dihydroxylated Glucuronide, periplasmatic
   Etravarine Dihydroxylated Glucuronide [periplasm] + H+ [periplasm] -> Etravarine Dihydroxylated Glucuronide [cytosol] + H+ [cytosol]

448. beta-glucuronidase reaction product export Etravarine Dihydroxylated (M4  M5  M6), periplasmatic
   Etravarine Dihydroxylated (M4, M5, M6) [cytosol] -> Etravarine Dihydroxylated (M4, M5, M6) [periplasm]